AGORA2 Helicobacter pylori Hp P 2: N-glycan degradation
Organism: Helicobacter pylori Hp P 2
3 reactions and 3 genes.
Reactions are grouped by the subsystem they have in other AGORA2 strains.

- CMP-N-acetyl-beta-neuraminate(2-) + alpha-N-acetylneuraminosyl-(2->3)-beta-D-galactosyl-(1->4)-beta-D-glucosylceramide(1-) <-> CMP + GD3 + proton in the cytoplasm. CMP-N-acetylneuraminate:alpha-N-acetylneuraminyl-2,3-beta-D-galactoside alpha-2,8-N-acetylneuraminyltransferase, encoded by AYS64_RS04870.
- alpha-N-Acetylneuraminyl-2,3-beta-D-galactosyl-R + CMP-N-acetyl-beta-neuraminate(2-) <-> alpha-N-Acetylneuraminyl-2,8-alpha-N-acetylneuraminyl-2,3-beta-D- galactosyl-R + CMP + proton in the cytoplasm. CMP-N-acetylneuraminate:alpha-N-acetylneuraminyl-2,3-beta-D-galactoside alpha-2,8-N-acetylneuraminyltransferase, encoded by AYS64_RS04870.
- D-Galactosyl-1,4-beta-D-glucosyl-R + UDP-D-galactose(2-) <-> D-Galactosyl-1,3-beta-D-galactosyl-1,4-beta-D-glucosyl-R + proton + UDP in the cytoplasm. UDP-alpha-D-galactose:D-galactosyl-(1->4)-beta-D-glucosyl-R 3-beta-galactosyltransferase, encoded by AYS64_RS04560 or WP_001142269.1.

Genes: AYS64_RS04870, AYS64_RS04560, WP_001142269.1